Metabolic pathways - Sarcophilus harrisii (Tasmanian devil) (part 3 of 13)
KEGG pathway shr01100
Organism: Sarcophilus harrisii (Tasmanian devil) (Eukaryotes > Animals > Mammals > other Metatheria)
Projected from a reference pathway through KEGG orthologs, so not all of it need apply to this organism.

Ascorbate biosynthesis, animals, glucose-1P => ascorbate (module M00129, complete in this genome)
1) D-Glucose 1-phosphate <=> UDP-glucose. UTP + D-Glucose 1-phosphate <=> Diphosphate + UDP-glucose (R00289, EC 2.7.7.9). Catalysed by UTP--glucose-1-phosphate uridylyltransferase: UGP2 (100924614).
2) UDP-glucose <=> UDP-glucuronate. Reaction R00286 (UGDH), as in step 1 of module M00014.
3) UDP-glucuronate <=> beta-D-Glucuronoside. Reaction R01383 (100914496, 100916465, 100919527), as in step 2 of module M00014.
4) beta-D-Glucuronoside <=> D-Glucuronate. Reaction R01478 (GUSB, KL), as in step 3 of module M00014.
5) D-Glucuronate <=> L-Gulonate. Reaction R01481 (AKR1A1), as in step 4 of module M00014.
6) L-Gulonate <=> L-Gulono-1,4-lactone. L-Gulono-1,4-lactone + H2O <=> L-Gulonate (R02933, EC 3.1.1.17). Catalysed by gluconolactonase: 100931403, 100934869.
7) L-Gulono-1,4-lactone => Ascorbate. L-Gulono-1,4-lactone + Oxygen <=> L-xylo-Hexulonolactone + Hydrogen peroxide (R03184, EC 1.1.3.8). Catalysed by L-gulonolactone oxidase: 100931979. Then: Ascorbate <=> L-xylo-Hexulonolactone (R00647). Non-enzymatic. Alternatively: L-Gulono-1,4-lactone + Oxygen <=> Ascorbate + Hydrogen peroxide (R10053, EC 1.1.3.8). Catalysed by L-gulonolactone oxidase: 100931979.

Tryptophan metabolism, tryptophan => kynurenine => 2-aminomuconate (module M00038, complete in this genome)
1) L-Tryptophan <=> L-Formylkynurenine. Reaction R00678 (TDO2, 100926615, IDO2, 105749589), as in step 1 of module M00912.
2) L-Formylkynurenine <=> L-Kynurenine. Reaction R01959 (AFMID), as in step 2 of module M00912.
3) L-Kynurenine <=> 3-Hydroxy-L-kynurenine. Reaction R01960 (KMO), as in step 3 of module M00912.
4) 3-Hydroxy-L-kynurenine <=> 3-Hydroxyanthranilate. Reaction R02668 (KYNU), as in step 4 of module M00912.
5) 3-Hydroxyanthranilate <=> 2-Amino-3-carboxymuconate semialdehyde. Reaction R02665 (HAAO), as in step 5 of module M00912.
6) 2-Amino-3-carboxymuconate semialdehyde <=> 2-Aminomuconate semialdehyde. 2-Amino-3-carboxymuconate semialdehyde <=> 2-Aminomuconate semialdehyde + CO2 (R04323, EC 4.1.1.45). Catalysed by aminocarboxymuconate-semialdehyde decarboxylase: ACMSD (100930254).
7) 2-Aminomuconate semialdehyde <=> 2-Aminomuconate. 2-Aminomuconate semialdehyde + NAD+ + H2O <=> 2-Aminomuconate + H+ + NADH (R03889, EC 1.2.1.32). Catalysed by aminomuconate-semialdehyde dehydrogenase: ALDH8A1 (100913688).

C5 isoprenoid biosynthesis, mevalonate pathway (module M00095, complete in this genome)
1) Acetyl-CoA <=> Acetoacetyl-CoA. Reaction R00238 (ACAT2, ACAT1, ACAA2, HADHB, ACAA1), as in step 28 of module M00087.
2) Acetoacetyl-CoA + Acetyl-CoA <=> (S)-3-Hydroxy-3-methylglutaryl-CoA. (S)-3-Hydroxy-3-methylglutaryl-CoA + CoA <=> Acetyl-CoA + H2O + Acetoacetyl-CoA (R01978, EC 2.3.3.10). Catalysed by hydroxymethylglutaryl-CoA synthase: HMGCS2 (100914059), HMGCS1 (100926626).
3) (S)-3-Hydroxy-3-methylglutaryl-CoA <=> (R)-Mevalonate. (R)-Mevalonate + CoA + 2 NADP+ <=> (S)-3-Hydroxy-3-methylglutaryl-CoA + 2 NADPH + 2 H+ (R02082, EC 1.1.1.34). Catalysed by hydroxymethylglutaryl-CoA reductase (NADPH): HMGCR (100922433).
4) (R)-Mevalonate <=> (R)-5-Phosphomevalonate. ATP + (R)-Mevalonate <=> ADP + (R)-5-Phosphomevalonate (R02245, EC 2.7.1.36). Catalysed by mevalonate kinase: MVK (100928694).
5) (R)-5-Phosphomevalonate <=> (R)-5-Diphosphomevalonate. ATP + (R)-5-Phosphomevalonate <=> ADP + (R)-5-Diphosphomevalonate (R03245, EC 2.7.4.2). Catalysed by phosphomevalonate kinase: PMVK (100917077).
6) (R)-5-Diphosphomevalonate <=> Isopentenyl diphosphate. ATP + (R)-5-Diphosphomevalonate <=> ADP + Orthophosphate + Isopentenyl diphosphate + CO2 (R01121, EC 4.1.1.33). Catalysed by diphosphomevalonate decarboxylase: MVD (100930481).
7) Isopentenyl diphosphate <=> Dimethylallyl diphosphate (R01123, EC 5.3.3.2). Catalysed by isopentenyl-diphosphate Delta-isomerase: 100930022, 111721254.

Purine degradation, xanthine => urea (module M00546, complete in this genome)
1) Xanthine <=> Urate. Reaction R02103 (XDH), as in step 7 of module M00958. Alternatively: Reaction R02107 (XDH), as in step 7 of module M00958.
2) Urate <=> 5-Hydroxyisourate. Urate + Oxygen + H2O <=> 5-Hydroxyisourate + Hydrogen peroxide (R02106, EC 1.7.3.3). Catalysed by urate oxidase: 100917431.
3) 5-Hydroxyisourate <=> 5-Hydroxy-2-oxo-4-ureido-2,5-dihydro-1H-imidazole-5-carboxylate. 5-Hydroxyisourate + H2O <=> 5-Hydroxy-2-oxo-4-ureido-2,5-dihydro-1H-imidazole-5-carboxylate (R06601, EC 3.5.2.17). Catalysed by 5-hydroxyisourate hydrolase: 116420958.
4) 5-Hydroxy-2-oxo-4-ureido-2,5-dihydro-1H-imidazole-5-carboxylate <=> (S)-Allantoin. 5-Hydroxy-2-oxo-4-ureido-2,5-dihydro-1H-imidazole-5-carboxylate <=> (S)-Allantoin + CO2 (R06604, EC 4.1.1.97). Catalysed by 2-oxo-4-hydroxy-4-carboxy-5-ureidoimidazoline decarboxylase: URAD (100926820).
5) (S)-Allantoin <=> Allantoate. (S)-Allantoin + H2O <=> Allantoate (R02425, EC 3.5.2.5). Catalysed by allantoinase: 100925002.
6) Allantoate <=> Urea. Allantoate + H2O <=> (S)-Ureidoglycolate + Urea (R02422, EC 3.5.3.4). Catalysed by allantoicase: ALLC (100933096).

Steroid hormone biosynthesis, cholesterol => pregnenolone => progesterone (module M00107, complete in this genome)
1) Cholesterol <=> 20alpha-Hydroxycholesterol. Cholesterol + Oxygen + 2 H+ + 2 Reduced adrenal ferredoxin <=> 20alpha-Hydroxycholesterol + H2O + 2 Oxidized adrenal ferredoxin (R01454, EC 1.14.15.6). Catalysed by cholesterol monooxygenase (side-chain-cleaving): 100923284.
2) 20alpha-Hydroxycholesterol <=> 20alpha,22beta-Dihydroxycholesterol. 20alpha-Hydroxycholesterol + Oxygen + 2 Reduced adrenal ferredoxin + 2 H+ <=> 20alpha,22beta-Dihydroxycholesterol + H2O + 2 Oxidized adrenal ferredoxin (R04854, EC 1.14.15.6). Catalysed by cholesterol monooxygenase (side-chain-cleaving): 100923284.
3) From the substrate of step 1: Cholesterol <=> 22(R)-Hydroxycholesterol. Cholesterol + Oxygen + 2 Reduced adrenal ferredoxin + 2 H+ <=> 22(R)-Hydroxycholesterol + H2O + 2 Oxidized adrenal ferredoxin (R02723, EC 1.14.15.6). Catalysed by cholesterol monooxygenase (side-chain-cleaving): 100923284.
4) 22(R)-Hydroxycholesterol <=> 20alpha,22beta-Dihydroxycholesterol. 22(R)-Hydroxycholesterol + Oxygen + 2 Reduced adrenal ferredoxin + 2 H+ <=> 20alpha,22beta-Dihydroxycholesterol + H2O + 2 Oxidized adrenal ferredoxin (R04855, EC 1.14.15.6). Catalysed by cholesterol monooxygenase (side-chain-cleaving): 100923284.
5) 20alpha,22beta-Dihydroxycholesterol <=> Pregnenolone. 20alpha,22beta-Dihydroxycholesterol + Oxygen + 2 Reduced adrenal ferredoxin + 2 H+ <=> 4-Methylpentanal + Pregnenolone + 2 H2O + 2 Oxidized adrenal ferredoxin (R03933, EC 1.14.15.6). Catalysed by cholesterol monooxygenase (side-chain-cleaving): 100923284.
6) Pregnenolone <=> Progesterone. Pregnenolone + NAD+ <=> Progesterone + NADH + H+ (R02216, EC 1.1.1.145, 5.3.3.1). Catalysed by 3beta-hydroxy-Delta5-steroid dehydrogenase / steroid Delta-isomerase: HSD3B2.

C19/C18-Steroid hormone biosynthesis, pregnenolone => androstenedione => estrone (module M00110, complete in this genome)
1) Pregnenolone <=> 17alpha-Hydroxypregnenolone. Reaction R03783 (100915970), as in step 1 of module M00977.
2) 17alpha-Hydroxypregnenolone <=> Dehydroepiandrosterone. 17alpha-Hydroxypregnenolone + [Reduced NADPH---hemoprotein reductase] + Oxygen <=> Dehydroepiandrosterone + Acetate + [Oxidized NADPH---hemoprotein reductase] + H2O (R08517, EC 1.14.14.32). Catalysed by steroid 17alpha-monooxygenase / 17alpha-hydroxyprogesterone deacetylase: 100915970.
3) Dehydroepiandrosterone <=> Androstenedione. Dehydroepiandrosterone + NAD+ <=> Androstenedione + NADH + H+ (R01837, EC 1.1.1.145, 5.3.3.1). Catalysed by 3beta-hydroxy-Delta5-steroid dehydrogenase / steroid Delta-isomerase: HSD3B2.
4) Androstenedione <=> 19-Hydroxyandrost-4-ene-3,17-dione. Androstenedione + [Reduced NADPH---hemoprotein reductase] + Oxygen <=> 19-Hydroxyandrost-4-ene-3,17-dione + [Oxidized NADPH---hemoprotein reductase] + H2O (R01840, EC 1.14.14.14). Catalysed by aromatase: 100929873.
5) 19-Hydroxyandrost-4-ene-3,17-dione <=> 19-Oxoandrost-4-ene-3,17-dione. 19-Hydroxyandrost-4-ene-3,17-dione + [Reduced NADPH---hemoprotein reductase] + Oxygen <=> 19-Oxoandrost-4-ene-3,17-dione + [Oxidized NADPH---hemoprotein reductase] + 2 H2O (R04759, EC 1.14.14.14). Catalysed by aromatase: 100929873.
6) 19-Oxoandrost-4-ene-3,17-dione <=> Estrone. 19-Oxoandrost-4-ene-3,17-dione + Oxygen + [Reduced NADPH---hemoprotein reductase] <=> Estrone + Formate + [Oxidized NADPH---hemoprotein reductase] + H2O (R02351, EC 1.14.14.14). Catalysed by aromatase: 100929873.

Tyrosine degradation, tyrosine => homogentisate (module M00044, complete in this genome)
1) L-Tyrosine <=> 3-(4-Hydroxyphenyl)pyruvate. L-Tyrosine + 2-Oxoglutarate <=> 3-(4-Hydroxyphenyl)pyruvate + L-Glutamate (R00734, EC 2.6.1.1, 2.6.1.5). Catalysed by tyrosine aminotransferase: TAT; aspartate aminotransferase, cytoplasmic: GOT1L1 (100917383), GOT1 (100919097); aspartate aminotransferase, mitochondrial: GOT2 (100914782). Alternatively: L-Tyrosine + H2O + Oxygen <=> 3-(4-Hydroxyphenyl)pyruvate + Ammonia + Hydrogen peroxide (R00729, EC 1.4.3.2). Catalysed by L-amino-acid oxidase: 100917854, 100918118, 100923259, 100932442, IL4I1 (116422917).
2) 3-(4-Hydroxyphenyl)pyruvate <=> Homogentisate. 3-(4-Hydroxyphenyl)pyruvate + Oxygen <=> Homogentisate + CO2 (R02521, EC 1.13.11.27). Catalysed by 4-hydroxyphenylpyruvate dioxygenase: HPD (100928353).
3) Homogentisate <=> 4-Maleylacetoacetate. Homogentisate + Oxygen <=> 4-Maleylacetoacetate (R02519, EC 1.13.11.5). Catalysed by homogentisate 1,2-dioxygenase: HGD (100921769).
4) 4-Maleylacetoacetate <=> 4-Fumarylacetoacetate (R03181, EC 5.2.1.2). Catalysed by maleylacetoacetate isomerase: GSTZ1 (100921733).
5) 4-Fumarylacetoacetate <=> Acetoacetate + Fumarate. Acetoacetate + Fumarate <=> 4-Fumarylacetoacetate + H2O (R01364, EC 3.7.1.2). Catalysed by fumarylacetoacetase: FAH (100918931).

Tetrahydrobiopterin biosynthesis, GTP => BH4 (module M00842, complete in this genome)
1) GTP <=> Formamidopyrimidine nucleoside triphosphate. GTP + H2O <=> Formamidopyrimidine nucleoside triphosphate (R00428, EC 3.5.4.16). Catalysed by GTP cyclohydrolase IA: GCH1 (100932226).
2) Formamidopyrimidine nucleoside triphosphate <=> 2,5-Diaminopyrimidine nucleoside triphosphate. Formamidopyrimidine nucleoside triphosphate + H2O <=> 2,5-Diaminopyrimidine nucleoside triphosphate + Formate (R05046, EC 3.5.4.16). Catalysed by GTP cyclohydrolase IA: GCH1.
3) 2,5-Diaminopyrimidine nucleoside triphosphate <=> 2,5-Diamino-6-(5'-triphosphoryl-3',4'-trihydroxy-2'-oxopentyl)-amino-4-oxopyrimidine (R05048, EC 3.5.4.16). Catalysed by GTP cyclohydrolase IA: GCH1.
4) 2,5-Diamino-6-(5'-triphosphoryl-3',4'-trihydroxy-2'-oxopentyl)-amino-4-oxopyrimidine <=> 7,8-Dihydroneopterin 3'-triphosphate. 7,8-Dihydroneopterin 3'-triphosphate + H2O <=> 2,5-Diamino-6-(5'-triphosphoryl-3',4'-trihydroxy-2'-oxopentyl)-amino-4-oxopyrimidine (R04639, EC 3.5.4.16). Catalysed by GTP cyclohydrolase IA: GCH1.
5) 7,8-Dihydroneopterin 3'-triphosphate <=> 6-Pyruvoyltetrahydropterin. 7,8-Dihydroneopterin 3'-triphosphate <=> 6-Pyruvoyltetrahydropterin + Triphosphate (R04286, EC 4.2.3.12). Catalysed by 6-pyruvoyltetrahydropterin/6-carboxytetrahydropterin synthase: PTS (100919406).
6) 6-Pyruvoyltetrahydropterin <=> Tetrahydrobiopterin. Tetrahydrobiopterin + 2 NADP+ <=> 6-Pyruvoyltetrahydropterin + 2 NADPH + 2 H+ (R08208, EC 1.1.1.153). Catalysed by sepiapterin reductase: 100928342, 100930150.

Pyrimidine deoxyribonucleotide biosynthesis, UDP => dTTP (module M00938, complete in this genome)
1) UDP <=> dUDP. Reaction R02018 (RRM1, RRM2B, RRM2), as in step 7 of module M00053.
2) dUDP <=> dUTP. Reaction R02331 (NME7, NME4, NME3, NME2, 105750365, 105750810, AK9), as in step 8 of module M00053.
3) dUTP <=> dUMP. dUTP + H2O <=> dUMP + Diphosphate (R02100, EC 3.6.1.23). Catalysed by dUTP diphosphatase: DUT (100924602).
4) dUMP <=> dTMP. dUMP + 5,10-Methylenetetrahydrofolate <=> Dihydrofolate + dTMP (R02101, EC 2.1.1.45). Catalysed by thymidylate synthase: TYMS (100918605).
5) dTMP <=> dTDP. ATP + dTMP <=> ADP + dTDP (R02094, EC 2.7.4.9). Catalysed by dTMP kinase: DTYMK (100930349).
6) dTDP <=> dTTP. ATP + dTDP <=> ADP + dTTP (R02093, EC 2.7.4.6). Catalysed by nucleoside-diphosphate kinase: NME7, NME4, NME3, NME2, 105750365, 105750810; adenylate/nucleoside-diphosphate kinase: AK9.

CMP-Neu5Ac/Neu5Gc biosynthesis, animals, UDP-GlcNAc => CMP-Neu5Ac => CMP-Neu5Gc (module M00955, complete in this genome)
1) UDP-N-acetyl-alpha-D-glucosamine <=> N-Acetyl-D-mannosamine. UDP-N-acetyl-alpha-D-glucosamine + H2O <=> N-Acetyl-D-mannosamine + UDP (R00414, EC 3.2.1.183). Catalysed by bifunctional UDP-N-acetylglucosamine 2-epimerase / N-acetylmannosamine kinase: GNE (100922969).
2) N-Acetyl-D-mannosamine <=> N-Acetyl-D-mannosamine 6-phosphate. ATP + N-Acetyl-D-mannosamine <=> ADP + N-Acetyl-D-mannosamine 6-phosphate (R02705, EC 2.7.1.60). Catalysed by bifunctional UDP-N-acetylglucosamine 2-epimerase / N-acetylmannosamine kinase: GNE.
3) N-Acetyl-D-mannosamine 6-phosphate <=> N-Acetylneuraminate 9-phosphate. N-Acetylneuraminate 9-phosphate + Orthophosphate <=> N-Acetyl-D-mannosamine 6-phosphate + Phosphoenolpyruvate + H2O (R04435, EC 2.5.1.56, 2.5.1.57). Catalysed by sialic acid synthase: NANS (100915225).
4) N-Acetylneuraminate 9-phosphate <=> N-Acetylneuraminate. N-Acetylneuraminate 9-phosphate + H2O <=> N-Acetylneuraminate + Orthophosphate (R01805, EC 3.1.3.29). Catalysed by N-acylneuraminate-9-phosphatase: NANP (116420969).
5) N-Acetylneuraminate <=> CMP-N-acetylneuraminate. CTP + N-Acetylneuraminate <=> Diphosphate + CMP-N-acetylneuraminate (R01117, EC 2.7.7.43). Catalysed by N-acylneuraminate/3-deoxy-D-glycero-D-galacto-nononate cytidylyltransferase: CMAS (100916925).
6) CMP-N-acetylneuraminate <=> CMP-N-glycoloylneuraminate. CMP-N-acetylneuraminate + 2 Ferrocytochrome b5 + Oxygen + 2 H+ <=> CMP-N-glycoloylneuraminate + 2 Ferricytochrome b5 + H2O (R01115, EC 1.14.18.2). Catalysed by CMP-N-acetylneuraminate monooxygenase: 100929712.

C19-Steroid hormone biosynthesis, pregnenolone => testosterone => dihydrotestosterone (module M00976, complete in this genome)
1) Pregnenolone <=> 17alpha-Hydroxypregnenolone. Reaction R03783 (100915970), as in step 1 of module M00977.
2) 17alpha-Hydroxypregnenolone <=> Dehydroepiandrosterone. Reaction R08517 (100915970), as in step 2 of module M00110.
3) Dehydroepiandrosterone <=> Androstenedione. Reaction R01837 (HSD3B2), as in step 3 of module M00110.
4) Androstenedione <=> Testosterone. Testosterone + NAD+ <=> Androstenedione + NADH + H+ (R01836, EC 1.1.1.239). Catalysed by 17beta-estradiol 17-dehydrogenase / 3alpha(17beta)-hydroxysteroid dehydrogenase (NAD+): HSD17B2 (100921563); 17beta-estradiol 17-dehydrogenase / all-trans-retinol dehydrogenase (NAD+) / 3alpha(17beta)-hydroxysteroid dehydrogenase (NAD+): 100931687; 17beta-estradiol 17-dehydrogenase / 3alpha(17beta)-hydroxysteroid dehydrogenase (NAD+) / 3-oxoacyl-[acyl-carrier protein] reductase alpha subunit: HSD17B8 (100914913). Alternatively: Testosterone + NADP+ <=> Androstenedione + NADPH + H+ (R01838, EC 1.1.1.64). Catalysed by testosterone 17beta-dehydrogenase (NADP+): HSD17B3.
5) Testosterone <=> Dihydrotestosterone. Dihydrotestosterone + NADP+ <=> Testosterone + NADPH + H+ (R02497, EC 1.3.1.22). Catalysed by 3-oxo-5-alpha-steroid 4-dehydrogenase 1: SRD5A1; 3-oxo-5-alpha-steroid 4-dehydrogenase 2: SRD5A2 (100934924); 3-oxo-5-alpha-steroid 4-dehydrogenase 3 / polyprenol reductase: SRD5A3 (100928836).

C21-Steroid hormone biosynthesis, progesterone => cortisol/cortisone (module M00109, complete in this genome)
1) Progesterone <=> 17alpha-Hydroxyprogesterone. Progesterone + [Reduced NADPH---hemoprotein reductase] + Oxygen <=> 17alpha-Hydroxyprogesterone + [Oxidized NADPH---hemoprotein reductase] + H2O (R02211, EC 1.14.14.19). Catalysed by steroid 17alpha-monooxygenase / 17alpha-hydroxyprogesterone deacetylase: 100915970.
2) 17alpha-Hydroxyprogesterone <=> 11-Deoxycortisol. 17alpha-Hydroxyprogesterone + [Reduced NADPH---hemoprotein reductase] + Oxygen <=> 11-Deoxycortisol + [Oxidized NADPH---hemoprotein reductase] + H2O (R03326, EC 1.14.14.16). Catalysed by steroid 21-monooxygenase: 100932451.
3) 11-Deoxycortisol <=> Cortisol. 11-Deoxycortisol + 2 Reduced ferredoxin + Oxygen + 2 H+ <=> Cortisol + 2 Oxidized ferredoxin + H2O (R02843, EC 1.14.15.4). Catalysed by steroid 11beta-monooxygenase: 100930767.
4) Cortisol <=> Cortisone. Cortisol + NAD+ <=> Cortisone + NADH + H+ (R02834, EC 1.1.1.-). Catalysed by corticosteroid 11-beta-dehydrogenase isozyme 2: HSD11B2 (116421329). Alternatively: Cortisol + NADP+ <=> Cortisone + NADPH + H+ (R02836, EC 1.1.1.146). Catalysed by corticosteroid 11-beta-dehydrogenase isozyme 1: HSD11B1 (100923255).

Urea cycle (module M00029, complete in this genome)
1) Ammonia <=> Carbamoyl phosphate. 2 ATP + Ammonia + CO2 + H2O <=> 2 ADP + Orthophosphate + Carbamoyl phosphate (R00149, EC 6.3.4.16). Catalysed by carbamoyl-phosphate synthase (ammonia): CPS1 (100929825).
2) Carbamoyl phosphate + L-Ornithine <=> L-Citrulline. Carbamoyl phosphate + L-Ornithine <=> Orthophosphate + L-Citrulline (R01398, EC 2.1.3.3). Catalysed by ornithine carbamoyltransferase: OTC (100916451).
3) L-Citrulline + L-Aspartate <=> N-(L-Arginino)succinate. ATP + L-Citrulline + L-Aspartate <=> AMP + Diphosphate + N-(L-Arginino)succinate (R01954, EC 6.3.4.5). Catalysed by argininosuccinate synthase: ASS1 (100934393).
4) N-(L-Arginino)succinate <=> L-Arginine + Fumarate. N-(L-Arginino)succinate <=> Fumarate + L-Arginine (R01086, EC 4.3.2.1). Catalysed by argininosuccinate lyase: ASL (100915692).
5) L-Arginine <=> L-Ornithine + Urea. L-Arginine + H2O <=> L-Ornithine + Urea (R00551, EC 3.5.3.1). Catalysed by arginase: ARG2 (100921818), ARG1 (100926312).

Guanine ribonucleotide biosynthesis, IMP => GDP,GTP (module M00050, complete in this genome)
1) IMP <=> Xanthosine 5'-phosphate. IMP + NAD+ + H2O <=> Xanthosine 5'-phosphate + NADH + H+ (R01130, EC 1.1.1.205). Catalysed by IMP dehydrogenase: IMPDH2 (100930685), IMPDH1 (100931512).
2) Xanthosine 5'-phosphate <=> GMP. ATP + Xanthosine 5'-phosphate + Ammonia <=> AMP + Diphosphate + GMP (R01230, EC 6.3.5.2). Catalysed by GMP synthase (glutamine-hydrolysing): GMPS (100919507). Alternatively: ATP + Xanthosine 5'-phosphate + L-Glutamine + H2O <=> AMP + Diphosphate + GMP + L-Glutamate (R01231, EC 6.3.5.2). Catalysed by GMP synthase (glutamine-hydrolysing): GMPS.
3) GMP <=> GDP. ATP + GMP <=> ADP + GDP (R00332, EC 2.7.4.8). Catalysed by guanylate kinase: GUK1 (100933467).
4) GDP <=> GTP. ATP + GDP <=> ADP + GTP (R00330, EC 2.7.4.6). Catalysed by nucleoside-diphosphate kinase: NME7, NME4, NME3, NME2, 105750365, 105750810; adenylate/nucleoside-diphosphate kinase: AK9.

Pyrimidine ribonucleotide biosynthesis, UMP => UDP/UTP,CDP/CTP (module M00052, complete in this genome)
1) UMP <=> UDP. ATP + UMP <=> ADP + UDP (R00158, EC 2.7.4.14). Catalysed by UMP-CMP kinase: CMPK1 (100929742); UMP-CMP kinase 2, mitochondrial: CMPK2 (100931536).
2) UDP <=> UTP. ATP + UDP <=> ADP + UTP (R00156, EC 2.7.4.6). Catalysed by nucleoside-diphosphate kinase: NME7, NME4, NME3, NME2, 105750365, 105750810; adenylate/nucleoside-diphosphate kinase: AK9.
3) UTP <=> CTP. ATP + UTP + Ammonia <=> ADP + Orthophosphate + CTP (R00571, EC 6.3.4.2). Catalysed by CTP synthase: CTPS2 (100915329), CTPS1 (100930606). Alternatively: ATP + UTP + L-Glutamine + H2O <=> ADP + Orthophosphate + CTP + L-Glutamate (R00573, EC 6.3.4.2). Catalysed by CTP synthase: CTPS2, CTPS1.
4) CTP <=> CDP. ATP + CDP <=> ADP + CTP (R00570, EC 2.7.4.6). Catalysed by nucleoside-diphosphate kinase: NME7, NME4, NME3, NME2, 105750365, 105750810; adenylate/nucleoside-diphosphate kinase: AK9.

C1-unit interconversion, eukaryotes (module M00141, complete in this genome)
1) Tetrahydrofolate <=> 5,10-Methylenetetrahydrofolate. 5,10-Methylenetetrahydrofolate + Glycine + H2O <=> Tetrahydrofolate + L-Serine (R00945, EC 2.1.2.1). Catalysed by glycine hydroxymethyltransferase: SHMT1 (100923413), SHMT2 (100933854).
2) 5,10-Methylenetetrahydrofolate <=> 5,10-Methenyltetrahydrofolate. 5,10-Methylenetetrahydrofolate + NADP+ <=> 5,10-Methenyltetrahydrofolate + NADPH (R01220, EC 1.5.1.5). Catalysed by methylenetetrahydrofolate dehydrogenase (NADP+) / methenyltetrahydrofolate cyclohydrolase / formyltetrahydrofolate synthetase: MTHFD1 (100917465). Alternatively: 5,10-Methylenetetrahydrofolate + NAD+ <=> 5,10-Methenyltetrahydrofolate + NADH (R01218, EC 1.5.1.15). Catalysed by methylenetetrahydrofolate dehydrogenase(NAD+) / 5,10-methenyltetrahydrofolate cyclohydrolase: MTHFD2L (100915702), MTHFD2 (100917387).
3) 5,10-Methenyltetrahydrofolate <=> 10-Formyltetrahydrofolate. 5,10-Methenyltetrahydrofolate + H2O <=> 10-Formyltetrahydrofolate + H+ (R01655, EC 3.5.4.9). Catalysed by methylenetetrahydrofolate dehydrogenase (NADP+) / methenyltetrahydrofolate cyclohydrolase / formyltetrahydrofolate synthetase: MTHFD1; methylenetetrahydrofolate dehydrogenase(NAD+) / 5,10-methenyltetrahydrofolate cyclohydrolase: MTHFD2L, MTHFD2.
4) 10-Formyltetrahydrofolate <=> Tetrahydrofolate. Tetrahydrofolate + Formate + ATP <=> ADP + Orthophosphate + 10-Formyltetrahydrofolate (R00943, EC 6.3.4.3). Catalysed by methylenetetrahydrofolate dehydrogenase (NADP+) / methenyltetrahydrofolate cyclohydrolase / formyltetrahydrofolate synthetase: MTHFD1; monofunctional C1-tetrahydrofolate synthase, mitochondrial: MTHFD1L (100913689).

Sphingosine biosynthesis (module M00099, complete in this genome)
1) Palmitoyl-CoA <=> 3-Dehydrosphinganine. Palmitoyl-CoA + L-Serine <=> 3-Dehydrosphinganine + CoA + CO2 (R01281, EC 2.3.1.50). Catalysed by serine palmitoyltransferase: SPTLC2 (100913568), SPTLC1 (100916538), SPTLC3 (100929790).
2) 3-Dehydrosphinganine <=> Sphinganine. Sphinganine + NADP+ <=> 3-Dehydrosphinganine + NADPH + H+ (R02978, EC 1.1.1.102). Catalysed by 3-dehydrosphinganine reductase: KDSR (105749750).
3) Sphinganine <=> Dihydroceramide. Acyl-CoA + Sphinganine <=> CoA + Dihydroceramide (R06517, EC 2.3.1.291, 2.3.1.297, 2.3.1.298, 2.3.1.299). Catalysed by sphingoid base N-stearoyltransferase: CERS1 (100934844); sphingoid base N-palmitoyltransferase: CERS6 (100924117), CERS5 (100929507); very-long-chain ceramide synthase: CERS2 (100917962), 100919047, 100919316, 100932082, 100934161, 116420809; very-long-chain ceramide synthase / ultra-long-chain ceramide synthase: CERS3 (100919629).
4) Dihydroceramide <=> N-Acylsphingosine. Dihydroceramide + 2 Ferrocytochrome b5 + Oxygen + 2 H+ <=> N-Acylsphingosine + 2 Ferricytochrome b5 + 2 H2O (R06519, EC 1.14.19.17). Catalysed by sphingolipid 4-desaturase/C4-monooxygenase: DEGS1 (100924041), DEGS2 (100933090).
5) N-Acylsphingosine <=> Sphingosine. N-Acylsphingosine + H2O <=> Fatty acid + Sphingosine (R01494, EC 3.5.1.23). Catalysed by alkaline ceramidase: ACER2 (100927914), ACER1 (100932838); acid ceramidase: ASAH1 (100927628); neutral ceramidase: ASAH2 (100928486).

N-glycan precursor trimming (module M00073, complete in this genome)
1) (Glc)3 (GlcNAc)2 (Man)9 (Asn)1 <=> (Glc)2 (GlcNAc)2 (Man)9 (Asn)1. H2O + G00009 <=> beta-D-Glucose + G00171 (R05979, EC 3.2.1.106). Catalysed by mannosyl-oligosaccharide glucosidase: MOGS (100925812).
2) (Glc)2 (GlcNAc)2 (Man)9 (Asn)1 <=> (Glc)1 (GlcNAc)2 (Man)9 (Asn)1. H2O + G00171 <=> D-Glucose + G00010 (R05980, EC 3.2.1.207). Catalysed by mannosyl-oligosaccharide alpha-1,3-glucosidase: GANAB (100916061).
3) (Glc)1 (GlcNAc)2 (Man)9 (Asn)1 <=> (GlcNAc)2 (Man)9 (Asn)1. H2O + G00010 <=> D-Glucose + G00011 (R05981, EC 3.2.1.207). Catalysed by mannosyl-oligosaccharide alpha-1,3-glucosidase: GANAB.
4) (GlcNAc)2 (Man)9 (Asn)1 <=> (GlcNAc)2 (Man)8 (Asn)1. H2O + G00011 <=> D-Mannose + G10694 (R06722, EC 3.2.1.209). Catalysed by endoplasmic reticulum Man9GlcNAc2 1,2-alpha-mannosidase: MAN1B1 (100918683).
5) (GlcNAc)2 (Man)8 (Asn)1 <=> (GlcNAc)2 (Man)5 (Asn)1. G10694 + 3 H2O <=> G00012 + 3 D-Mannose (R12479, EC 3.2.1.113). Catalysed by mannosyl-oligosaccharide alpha-1,2-mannosidase: MAN1A1 (100913792), MAN1C1 (100925784), MAN1A2 (100934193).

Keratan sulfate degradation (module M00079, complete in this genome)
1) Keratan sulfate <=> (Gal)2 (GlcNAc)2 (S)3. Reaction R07805. No gene is listed for this step.
2) (Gal)2 (GlcNAc)2 (S)3 <=> (Gal)2 (GlcNAc)2 (S)2. G01945 + H2O <=> G01977 + Sulfate (R07806, EC 3.1.6.4). Catalysed by N-acetylgalactosamine-6-sulfatase: GALNS (100933785).
3) (Gal)2 (GlcNAc)2 (S)2 <=> (Gal)1 (GlcNAc)2 (S)2. G01977 + H2O <=> G13073 + D-Galactose (R07807, EC 3.2.1.23). Catalysed by beta-galactosidase: GLB1 (100921364).
4) (Gal)1 (GlcNAc)2 (S)2 <=> (Gal)1 (GlcNAc)2 (S)1. G13073 + H2O <=> G13074 + Sulfate (R07808, EC 3.1.6.14). Catalysed by N-acetylglucosamine-6-sulfatase: GNS, 116422552.
5) (Gal)1 (GlcNAc)2 (S)1 <=> (Gal)1 (GlcNAc)1 (S)1. G13074 + H2O <=> G01391 + N-Acetyl-D-glucosamine (R07809, EC 3.2.1.52). Catalysed by hexosaminidase: HEXB (100919829), HEXA (100933252).
* Alternative to steps 4-5: (Gal)1 (GlcNAc)2 (S)2 <=> (Gal)1 (GlcNAc)1 (S)1. G13073 + H2O <=> G01391 + N-Acetyl-D-glucosamine 6-sulfate (R07810, EC 3.2.1.52). Catalysed by hexosaminidase: HEXB, HEXA.

Molybdenum cofactor biosynthesis, GTP => molybdenum cofactor (module M00880, complete in this genome)
1) GTP <=> (8S)-3',8-Cyclo-7,8-dihydroguanosine 5'-triphosphate. GTP + S-Adenosyl-L-methionine + Reduced acceptor <=> (8S)-3',8-Cyclo-7,8-dihydroguanosine 5'-triphosphate + 5'-Deoxyadenosine + L-Methionine + Acceptor (R09394, EC 4.1.99.22). Catalysed by GTP 3',8-cyclase / cyclic pyranopterin monophosphate synthase: MOCS1 (100915169).
2) (8S)-3',8-Cyclo-7,8-dihydroguanosine 5'-triphosphate <=> Precursor Z. (8S)-3',8-Cyclo-7,8-dihydroguanosine 5'-triphosphate + H2O <=> Precursor Z + Diphosphate (R11372, EC 4.6.1.17). Catalysed by GTP 3',8-cyclase / cyclic pyranopterin monophosphate synthase: MOCS1.
3) Precursor Z <=> Molybdopterin. Precursor Z + 2 Thiocarboxy-[sulfur-carrier protein] <=> Molybdopterin + 2 Sulfur-carrier protein (R09395, EC 2.8.1.12). Catalysed by molybdopterin synthase catalytic subunit: MOCS2 (100931199).
4) Molybdopterin <=> Adenylated molybdopterin. ATP + Molybdopterin <=> Diphosphate + Adenylated molybdopterin (R09726, EC 2.7.7.75). Catalysed by gephyrin: GPHN (100922337).
5) Adenylated molybdopterin <=> Molybdoenzyme molybdenum cofactor. Adenylated molybdopterin + Molybdate <=> Molybdoenzyme molybdenum cofactor + AMP + H2O (R09735, EC 2.10.1.1). Catalysed by gephyrin: GPHN.

Guanine ribonucleotide degradation, GMP => Urate (module M00959, complete in this genome)
1) GMP <=> Guanosine. GMP + H2O <=> Guanosine + Orthophosphate (R01227, EC 3.1.3.5). Catalysed by 5'-nucleotidase: NT5C2, NT5C1A, 100920609, NT5C, NT5DC4, NT5C1B, NT5M; 5'-nucleotidase: NT5E.
2) Guanosine <=> Guanine. Guanosine + Orthophosphate <=> Guanine + alpha-D-Ribose 1-phosphate (R02147, EC 2.4.2.1). Catalysed by purine-nucleoside phosphorylase: PNP; purine-nucleoside/S-methyl-5'-thioadenosine phosphorylase / adenosine deaminase: LACC1.
3) Guanine <=> Xanthine. Guanine + H2O <=> Xanthine + Ammonia (R01676, EC 3.5.4.3). Catalysed by guanine deaminase: GDA (100931995).
4) Xanthine <=> Urate. Reaction R02103 (XDH), as in step 7 of module M00958. Alternatively: Reaction R02107 (XDH), as in step 7 of module M00958.

Thyroid hormone biosynthesis, tyrosine => triiodothyronine/thyroxine (module M00043, complete in this genome)
1) L-Tyrosine <=> 3-Iodo-L-tyrosine. Hydroiodic acid + 3-Iodo-L-tyrosine <=> Iodine + L-Tyrosine (R03539, EC 1.11.1.8). Catalysed by thyroid peroxidase: TPO (100914346).
2) 3-Iodo-L-tyrosine <=> 3,5-Diiodo-L-tyrosine. Hydroiodic acid + 3,5-Diiodo-L-tyrosine <=> 3-Iodo-L-tyrosine + Iodine (R03973, EC 1.11.1.8). Catalysed by thyroid peroxidase: TPO.
3) 3,5-Diiodo-L-tyrosine <=> Triiodothyronine. 3-Iodo-L-tyrosine + 3,5-Diiodo-L-tyrosine + Hydrogen peroxide <=> Triiodothyronine + Dehydroalanine + 2 H2O (R03953, EC 1.11.1.8). Catalysed by thyroid peroxidase: TPO.
4) From the product of step 2: 3,5-Diiodo-L-tyrosine <=> Thyroxine. 2 3,5-Diiodo-L-tyrosine + Hydrogen peroxide <=> Thyroxine + Dehydroalanine + 2 H2O (R03208, EC 1.11.1.8). Catalysed by thyroid peroxidase: TPO.

Methionine degradation (module M00035, complete in this genome)
1) L-Methionine <=> S-Adenosyl-L-methionine. Reaction R00177 (MAT2B, MAT1A, MAT2A), as in step 1 of module M00034.
2) S-Adenosyl-L-methionine <=> S-Adenosyl-L-homocysteine. S-Adenosyl-L-methionine + DNA cytosine <=> S-Adenosyl-L-homocysteine + 5-Methylcytosine in DNA (R04858, EC 2.1.1.37). Catalysed by DNA (cytosine-5)-methyltransferase 1: 100920187, 100934323; DNA (cytosine-5)-methyltransferase 3: DNMT3A (100926710).
3) S-Adenosyl-L-homocysteine <=> L-Homocysteine. S-Adenosyl-L-homocysteine + H2O <=> Adenosine + L-Homocysteine (R00192, EC 3.13.2.1). Catalysed by adenosylhomocysteinase: AHCY (100926611), AHCYL1 (100930534), AHCYL2 (100933337).
4) L-Serine + L-Homocysteine <=> L-Cystathionine. L-Serine + L-Homocysteine <=> L-Cystathionine + H2O (R01290, EC 4.2.1.22). Catalysed by cystathionine beta-synthase: CBS (100919929).

Adenine ribonucleotide biosynthesis, IMP => ADP,ATP (module M00049, complete in this genome)
1) IMP <=> N6-(1,2-Dicarboxyethyl)-AMP. GTP + IMP + L-Aspartate <=> GDP + Orthophosphate + N6-(1,2-Dicarboxyethyl)-AMP (R01135, EC 6.3.4.4). Catalysed by adenylosuccinate synthase: ADSS1 (100918508), ADSS2 (100933408).
2) N6-(1,2-Dicarboxyethyl)-AMP <=> AMP. N6-(1,2-Dicarboxyethyl)-AMP <=> Fumarate + AMP (R01083, EC 4.3.2.2). Catalysed by adenylosuccinate lyase: ADSL.
3) AMP => ADP. ATP + AMP <=> 2 ADP (R00127, EC 2.7.4.3). Catalysed by adenylate kinase: 100915270, AK4 (100916727), AK8 (100917900), AK5 (100919607), AK7 (100924618), AK1 (100928249), AK2 (100929821); adenylate kinase: AK6 (100917822); adenylate/nucleoside-diphosphate kinase: AK9. Alternatively: Nucleoside triphosphate + AMP <=> NDP + ADP (R00333, EC 2.7.4.10). Catalysed by nucleoside-triphosphate--adenylate kinase: AK3 (100926548).
4) ADP <=> ATP. ATP + NDP <=> ADP + Nucleoside triphosphate (R00331, EC 2.7.4.6). Catalysed by nucleoside-diphosphate kinase: NME7, NME4, NME3, NME2, 105750365, 105750810; adenylate/nucleoside-diphosphate kinase: AK9.

Inositol phosphate metabolism, PI=> PIP2 => Ins(1,4,5)P3 => Ins(1,3,4,5)P4 (module M00130, complete in this genome)
1) 1-Phosphatidyl-D-myo-inositol <=> 1-Phosphatidyl-1D-myo-inositol 4-phosphate. ATP + 1-Phosphatidyl-D-myo-inositol <=> ADP + 1-Phosphatidyl-1D-myo-inositol 4-phosphate (R03361, EC 2.7.1.67). Catalysed by phosphatidylinositol 4-kinase A: PI4KA (100915577); phosphatidylinositol 4-kinase type 2: PI4K2A (100928922), PI4K2B (100929859); phosphatidylinositol 4-kinase B: PI4KB (100930976).
2) 1-Phosphatidyl-1D-myo-inositol 4-phosphate <=> 1-Phosphatidyl-D-myo-inositol 4,5-bisphosphate. ATP + 1-Phosphatidyl-1D-myo-inositol 4-phosphate <=> ADP + 1-Phosphatidyl-D-myo-inositol 4,5-bisphosphate (R03469, EC 2.7.1.68). Catalysed by 1-phosphatidylinositol-4-phosphate 5-kinase: PIP5K1C (100918263), PIP5K1B (100925674), PIP5K1A (100930714); phosphatidylinositol-4-phosphate 5-kinase-like protein 1: PIP5KL1 (100921742).
3) 1-Phosphatidyl-D-myo-inositol 4,5-bisphosphate <=> D-myo-Inositol 1,4,5-trisphosphate. 1-Phosphatidyl-D-myo-inositol 4,5-bisphosphate + H2O <=> D-myo-Inositol 1,4,5-trisphosphate + 1,2-Diacyl-sn-glycerol (R03435, EC 3.1.4.11). Catalysed by phosphatidylinositol phospholipase C, gamma-1: PLCG1 (100923119); phosphatidylinositol phospholipase C, delta: PLCD3 (100916816), PLCD4 (100919591), PLCD1 (100933386); phosphatidylinositol phospholipase C, beta: PLCB3 (100922938), PLCB2 (100929015), PLCB4 (100934049), PLCB1 (100934311); phosphatidylinositol phospholipase C, gamma-2: PLCG2 (100919206); phosphatidylinositol phospholipase C, epsilon: 100917022; phosphatidylinositol phospholipase C, zeta: PLCZ1 (116419277); phosphatidylinositol phospholipase C, eta: PLCH1 (100920031), PLCH2 (100933045).
4) D-myo-Inositol 1,4,5-trisphosphate <=> 1D-myo-Inositol 1,3,4,5-tetrakisphosphate. ATP + D-myo-Inositol 1,4,5-trisphosphate <=> ADP + 1D-myo-Inositol 1,3,4,5-tetrakisphosphate (R03433, EC 2.7.1.127). Catalysed by 1D-myo-inositol-triphosphate 3-kinase: ITPKC (100915595), ITPKB (100928977), ITPKA (100935263).

Glycosaminoglycan biosynthesis, linkage tetrasaccharide (module M00057, complete in this genome)
1) [Protein]-L-serine <=> (Xyl)1 (Ser)1. UDP-D-xylose + [Protein]-L-serine <=> UDP + G00154 (R05925, EC 2.4.2.26). Catalysed by protein xylosyltransferase: XYLT1 (100929128), XYLT2 (100934708).
2) (Xyl)1 (Ser)1 <=> (Gal)1 (Xyl)1 (Ser)1. UDP-D-galactose + G00154 <=> UDP + G00155 (R05926, EC 2.4.1.133). Catalysed by xylosylprotein 4-beta-galactosyltransferase: B4GALT7 (100922950).
3) (Gal)1 (Xyl)1 (Ser)1 <=> (Gal)2 (Xyl)1 (Ser)1. UDP-D-galactose + G00155 <=> UDP + G00156 (R05927, EC 2.4.1.134). Catalysed by galactosylxylosylprotein 3-beta-galactosyltransferase: B3GALT6 (116422871).
